v4.1.2 (Halion1/dFBA-Y.lipo): Purine metabolism
Organism: Yarrowia lipolytica
85 reactions and 52 genes.

reaction | equation | compartment | EC | gene rule | PMID
3',5'-cyclic-nucleotide phosphodiesterase | 3',5'-cyclic dAMP + H2O → dAMP + H+ | cytoplasm | 3.1.4.53 | YALI0A08041g | -
3',5'-cyclic-nucleotide phosphodiesterase | 3',5'-cyclic IMP + H2O → H+ + IMP | cytoplasm | 3.1.4.53 | YALI0A08041g | -
5'-nucleotidase (IMP) | H2O + IMP → inosine + phosphate | cytoplasm | 3.1.3.99 | YALI0E11913g | 12735798
inosine phosphorylase | inosine + phosphate ⇌ alpha-D-ribose 1-phosphate + hypoxanthine | cytoplasm | 2.4.2.1 | YALI0F30129g | 23670538
phosphopentomutase | alpha-D-ribose 1-phosphate ⇌ ribose-5-phosphate | cytoplasm | 5.4.2.2, 5.4.2.7 | YALI0E02090g or YALI0E02244g | -
phosphoribosylpyrophosphate synthetase | ATP + ribose-5-phosphate → AMP + H+ + PRPP | cytoplasm | 2.7.6.1 | (YALI0E32351g and YALI0B00836g) or (YALI0F25047g and YALI0B13552g) | 10212224
adenine phosphoribosyltransferase | adenine + PRPP → AMP + diphosphate | cytoplasm | 2.4.2.7 | YALI0D05797g | 9864350
guanine phosphoribosyltransferase | guanine + PRPP → diphosphate + GMP | cytoplasm | 2.4.2.8 | YALI0E16753g | -
guanylate kinase | ATP + GMP → ADP + GDP | cytoplasm | 2.7.4.8 | YALI0C16434g | -
guanylate kinase (GMP:dATP) | dATP + GMP ⇌ dADP + GDP | cytoplasm | 2.7.4.8 | YALI0C16434g | -
nucleoside diphosphate kinase | ATP + dADP → ADP + dATP | cytoplasm | 2.7.4.6 | YALI0F09229g | -
hypoxanthine phosphoribosyltransferase (Hypoxanthine) | hypoxanthine + PRPP → diphosphate + IMP | cytoplasm | 2.4.2.8 | YALI0E16753g | -
adenylosuccinate synthase | GTP + IMP + L-aspartate → adenylo-succinate + GDP + 2 H+ + phosphate | cytoplasm | 6.3.4.4 | YALI0E28963g | -
adenylosuccinate lyase | adenylo-succinate ⇌ AMP + fumarate | cytoplasm | 4.3.2.2 | YALI0B17402g | -
IMP dehydrogenase | H2O + IMP + NAD → H+ + NADH + xanthosine-5-phosphate | cytoplasm | 1.1.1.205 | YALI0D21530g | 11003640
GMP synthase | ATP + H2O + L-glutamine + xanthosine-5-phosphate → AMP + diphosphate + GMP + 2 H+ + L-glutamate | cytoplasm | 6.3.5.2 | YALI0B16104g | -
inosine monophosphate cyclohydrolase | phosphoribosyl-formamido-carboxamide ⇌ H2O + IMP | cytoplasm | 2.1.2.3, 3.5.4.10 | YALI0D24409g | -
phosphoribosylpyrophosphate amidotransferase | H2O + L-glutamine + PRPP → 5-phosphoribosylamine + diphosphate + L-glutamate | cytoplasm | 2.4.2.14 | YALI0B15304g | -
phosphoribosylglycinamidine synthetase | 5-phosphoribosylamine + ATP + L-glycine → 5-phospho-ribosyl-glycineamide + ADP + H+ + phosphate | cytoplasm | 6.3.3.1, 6.3.4.13 | YALI0F21010g | -
glycinamide ribotide transformylase | 10-formyl-THF + 5-phospho-ribosyl-glycineamide → 5'-phosphoribosyl-N-formylglycineamide + H+ + THF | cytoplasm | 2.1.2.2 | YALI0D03069g | -
5'-phosphoribosylformyl glycinamidine synthetase | 5'-phosphoribosyl-N-formylglycineamide + ATP + H2O + L-glutamine → 5'-phosphoribosyl-N-formylglycineamidine + ADP + H+ + L-glutamate + phosphate | cytoplasm | 6.3.5.3 | YALI0F30019g | -
phopshoribosylaminoimidazole synthetase | 5'-phosphoribosyl-N-formylglycineamidine + ATP → 5'-phosphoribosyl-5-aminoimidazole + ADP + 2 H+ + phosphate | cytoplasm | 6.3.3.1, 6.3.4.13 | YALI0F21010g | -
phosphoribosylaminoimidazole-carboxylase | 5'-phosphoribosyl-5-aminoimidazole + ATP + carbon dioxide + H2O → ADP + H+ + phosphate + phosphoribosyl-carboxy-aminoimidazole | cytoplasm | 4.1.1.21 | YALI0B23188g | -
phosphoribosyl amino imidazolesuccinocarbozamide synthetase | ATP + L-aspartate + phosphoribosyl-carboxy-aminoimidazole → 5'-phosphoribosyl-4-(N-succinocarboxamide)-5-aminoimidazole + ADP + H+ + phosphate | cytoplasm | 6.3.2.6 | YALI0E33033g | -
adenylosuccinate lyase (AICAR) | 5'-phosphoribosyl-4-(N-succinocarboxamide)-5-aminoimidazole → AICAR + fumarate | cytoplasm | 4.3.2.2 | YALI0B17402g | -
phosphoribosylaminoimidazolecarboxamide formyltransferase | 10-formyl-THF + AICAR ⇌ phosphoribosyl-formamido-carboxamide + THF | cytoplasm | 2.1.2.3, 3.5.4.10 | YALI0D24409g | -
glycinamide ribonucleotide transformylase | 5-phospho-ribosyl-glycineamide + ATP + formate → 5'-phosphoribosyl-N-formylglycineamide + ADP + phosphate | cytoplasm | 2.1.2.- | YALI0B23188g | -
guanosine phosphorylase | guanosine + phosphate ⇌ alpha-D-ribose 1-phosphate + guanine | cytoplasm | 2.4.2.1 | YALI0F30129g | 23670538
guanine deaminase | guanine + H+ + H2O → 9H-xanthine + ammonium | cytoplasm | 3.5.4.3 | YALI0E25740g | 15565584
xanthine dehydrogenase | 9H-xanthine + H2O + NAD → H+ + NADH + urate | cytoplasm | 1.17.1.4 | YALI0A06974g | -
urate oxidase | H2O + oxygen + urate → hydrogen peroxide + 5-hydroxyisourate | cytoplasm | 1.7.3.3 | YALI0F09251g | -
hydroxyisourate hydrolase | H2O + 5-hydroxyisourate → OHCU | cytoplasm | 3.5.2.17 | YALI0F22605g | -
OHCU decarboxylase | OHCU ⇌ allantoin + carbon dioxide | cytoplasm | 4.1.1.97 | YALI0A01111g | -
allantoinase, reaction | allantoin + H2O ⇌ allantoate + H+ | cytoplasm | 3.5.2.5 | YALI0F23243g | 4604238
allantoate amidinohydrolase | allantoate + H2O ⇌ urea + ureidoglycolic acid | cytoplasm | 3.5.3.4 | YALI0D18337g | 4604238
ureidoglycolate hydrolase | 2 H+ + H2O + ureidoglycolic acid → 2 ammonium + carbon dioxide + glyoxylate | cytoplasm | 4.3.2.3 | YALI0F06710g | 1776360
3',5'-cyclic-nucleotide phosphodiesterase | 3',5'-cyclic CMP + H2O → CMP + H+ | cytoplasm | 3.1.4.53 | YALI0A08041g | -
adenosine kinase | adenosine + ATP → ADP + AMP + H+ | cytoplasm | 2.7.1.20 | YALI0F23463g | -
adenosine monophosphate deaminase | AMP + H+ + H2O → ammonium + IMP | cytoplasm | 3.5.4.6 | YALI0E11495g | -
adenylate cyclase | ATP → 3',5'-cyclic AMP + diphosphate | cytoplasm | 4.6.1.1 | YALI0B18759g | -
3',5'-cyclic-nucleotide phosphodiesterase | 3',5'-cyclic AMP + H2O → AMP + H+ | cytoplasm | 3.1.4.17, 3.1.4.53 | YALI0A08041g or YALI0E32527g | -
adenylate kinase | AMP + ATP → 2 ADP | cytoplasm | 2.7.4.3 | YALI0B00704g | -
adenylate kinase | AMP + ATP → 2 ADP | mitochondrion | 2.7.4.10 | YALI0F26521g | -
adenylate kinase (GTP) | AMP + GTP ⇌ ADP + GDP | mitochondrion | 2.7.4.10 | YALI0F26521g | -
ATP adenylyltransferase | ADP + ATP + H+ → P(1),P(4)-bis(5'-adenosyl) tetraphosphate + phosphate | cytoplasm | 2.7.7.5, 2.7.7.53 | YALI0F30349g | -
Ap4A hydrolase | H2O + P(1),P(4)-bis(5'-adenosyl) tetraphosphate ⇌ 2 ADP + 2 H+ | cytoplasm | 3.6.1.29 | YALI0E32736g | -
ATPase, cytosolic | ATP [cytoplasm] + H2O [cytoplasm] → ADP [cytoplasm] + H+ [extracellular] + phosphate [cytoplasm] | several | 3.6.1.5, 3.6.3.6 | YALI0B22066g | 10409709
nucleoside diphosphatase | ADP + H2O → AMP + H+ + phosphate | cytoplasm | 3.6.1.5 | YALI0C19712g | 10409709
nucleoside diphosphatase | GDP + H2O → GMP + H+ + phosphate | cytoplasm | 3.6.1.5 | YALI0C19712g | 10409709
nucleoside diphosphatase | H2O + UDP → H+ + phosphate + UMP | cytoplasm | 3.6.1.5 | YALI0C19712g | 10409709
nucleoside diphosphate kinase | ATP + dTDP → ADP + dTTP | cytoplasm | 2.7.4.6 | YALI0F09229g | -
nucleoside diphosphate kinase | ATP + GDP → ADP + GTP | cytoplasm | 2.7.4.6 | YALI0F09229g | -
nucleoside diphosphate kinase | ATP + dIDP ⇌ ADP + dITP | cytoplasm | 2.7.4.6 | YALI0F09229g | -
2'-Deoxyinosine-5'-triphosphate pyrophosphohydrolase | dITP + H2O → diphosphate + H+ + 2'-deoxyinosine-5-phosphate | cytoplasm | 3.6.1.19 | YALI0B22924g | -
nucleoside diphosphate kinase | ATP + dUDP ⇌ ADP + dUTP | cytoplasm | 2.7.4.6 | YALI0F09229g | -
nucleoside triphosphatase | GTP + H2O → GDP + H+ + phosphate | cytoplasm | 3.6.1.5 | YALI0C19712g | 10409709
nucleoside-diphosphate kinase (ATP:UDP) | ATP + UDP → ADP + UTP | cytoplasm | 2.7.4.6 | YALI0F09229g | -
nucleoside triphosphatase | H2O + UTP → H+ + phosphate + UDP | cytoplasm | 3.6.1.5 | YALI0C19712g | 10409709
phosphoglucomutase | D-glucose 6-phosphate ⇌ D-glucose 1-phosphate | cytoplasm | 5.4.2.2 | YALI0E02090g | 18042468, 8119301
purine-nucleoside phosphorylase | nicotinamide ribose + phosphate → alpha-D-ribose 1-phosphate + H+ + nicotinamide | cytoplasm | 2.4.2.1, 2.4.2.28, 3.2.2.3 | YALI0F03597g and YALI0B13420g and YALI0F30129g | 17482543
guanosine phosphorylase | guanosine + phosphate ⇌ alpha-D-ribose 1-phosphate + guanine | mitochondrion | 2.4.2.1 | YALI0F30129g | 23670538
pyruvate kinase | ADP + H+ + phosphoenolpyruvate → ATP + pyruvate | cytoplasm | 2.7.1.40 | YALI0F09185g | 6185493
ribonucleotide reductase | ADP + TRX1 → dADP + H2O + TRX1 disulphide | cytoplasm | 1.17.4.1 | YALI0B03630g or YALI0D03333g or YALI0F31735g | -
ribonucleotide reductase | ADP + TRX1 → dADP + H2O + TRX1 disulphide | nucleus | 1.17.4.1 | YALI0B03630g or YALI0D03333g or YALI0F31735g | -
ribonucleotide reductase | CDP + TRX1 → dCDP + H2O + TRX1 disulphide | nucleus | 1.17.4.1 | YALI0B03630g or YALI0D03333g or YALI0F31735g | -
ribonucleotide reductase | GDP + TRX1 → dGDP + H2O + TRX1 disulphide | cytoplasm | 1.17.4.1 | YALI0B03630g or YALI0D03333g or YALI0F31735g | -
deoxyguanylate kinase (dGMP:ATP) | ATP + dGMP ⇌ ADP + dGDP | cytoplasm | 2.7.4.8 | YALI0C16434g | -
nucleoside diphosphate kinase | ATP + dGDP → ADP + dGTP | cytoplasm | 2.7.4.6 | YALI0F09229g | -
2'-Deoxyguanosine 5'-triphosphate diphosphohydrolase | dGTP + H2O → dGMP + diphosphate + H+ | cytoplasm | 3.6.1.19 | YALI0B22924g | -
ribonucleotide reductase | GDP + TRX1 → dGDP + H2O + TRX1 disulphide | nucleus | 1.17.4.1 | YALI0B03630g or YALI0D03333g or YALI0F31735g | -
sulfate adenylyltransferase | ATP + H+ + sulphate → 5'-adenylyl sulfate + diphosphate | cytoplasm | 2.7.7.4 | YALI0B08184g | 197388
adenylyl-sulfate kinase | 5'-adenylyl sulfate + ATP → 3'-phospho-5'-adenylyl sulfate + ADP + H+ | cytoplasm | 2.7.1.25 | YALI0E00418g | 1654509
ADP-ribose ribophosphohydrolase | H2O + ADP-ribose → AMP + 2 H+ + ribose-5-phosphate | cytoplasm | 3.6.1.13 | YALI0F26125g | -
GTP diphosphohydrolase (diphosphate-forming); | GTP + H2O → diphosphate + GMP + H+ | cytoplasm | 3.6.1.19 | YALI0B22924g | -
GTP diphosphate-lyase (cyclizing; 3',5'-cyclic-GMP-forming) | GTP + H2O → 3',5'-cyclic GMP + diphosphate + H+ | cytoplasm | 4.6.1.1 | YALI0B18759g | -
3',5'-cyclic-nucleotide phosphodiesterase | 3',5'-cyclic GMP + H2O → GMP + H+ | cytoplasm | 3.1.4.53 | YALI0A08041g | -
nucleoside diphosphatase | CDP + H2O → CMP + H+ + phosphate | cytoplasm | 3.6.1.5 | YALI0C19712g | -
nucleoside diphosphatase | H2O + IDP → H+ + IMP + phosphate | cytoplasm | 3.6.1.5 | YALI0C19712g | -
nucleoside diphosphate kinase | ATP + CDP → ADP + CTP | cytoplasm | 2.7.4.6 | YALI0F09229g | -
nucleoside triphosphatase | CTP + H2O → CDP + H+ + phosphate | cytoplasm | 3.6.1.5 | YALI0C19712g | -
ribonucleotide reductase | CDP + TRX1 → dCDP + H2O + TRX1 disulphide | cytoplasm | 1.17.4.1 | YALI0B03630g or YALI0D03333g or YALI0F31735g | -
nucleoside diphosphate kinase | ATP + dCDP → ADP + dCTP | cytoplasm | 2.7.4.6 | YALI0F09229g | -
nucleoside diphosphate kinase | ATP + IDP → ADP + ITP | cytoplasm | 2.7.4.6 | YALI0F09229g | -
nucleoside triphosphatase | H2O + ITP → H+ + IDP + phosphate | cytoplasm | 3.6.1.5 | YALI0C19712g | -
Inosine 5'-triphosphate pyrophosphohydrolase | H2O + ITP → diphosphate + H+ + IMP | cytoplasm | 3.6.1.19 | YALI0B22924g | -

Genes: YALI0A08041g, YALI0E32527g, YALI0E11913g, YALI0F30019g, YALI0D05797g, YALI0F23463g, YALI0E11495g, YALI0B18759g, YALI0B00704g, YALI0F26521g, YALI0B17402g, YALI0E28963g, YALI0E00418g, YALI0D18337g, YALI0F23243g, YALI0E32736g, YALI0F30349g, YALI0B22066g, YALI0C16434g, YALI0D03069g, YALI0B16104g, YALI0E25740g, YALI0E16753g, YALI0D21530g, YALI0D24409g, YALI0C19712g, YALI0F09229g, YALI0F21010g, YALI0E02090g, YALI0E02244g, YALI0E33033g, YALI0B23188g, YALI0B15304g, YALI0E32351g, YALI0B00836g, YALI0F25047g, YALI0B13552g, YALI0F03597g, YALI0B13420g, YALI0F30129g, YALI0F09185g, YALI0B03630g, YALI0D03333g, YALI0F31735g, YALI0B08184g, YALI0F06710g, YALI0F26125g, YALI0A06974g, YALI0F09251g, YALI0F22605g, YALI0A01111g, YALI0B22924g